pruned_model (marichards/methanococcus): Porphyrin and chlorophyll metabolism
Organism: an organism or community that the file does not name
20 reactions and 13 genes.
The model file names no subsystems; reactions are grouped by the subsystem or pathway that their identifiers have in BiGG, VMH, KEGG or MetaCyc, so a group may be only a fragment of its pathway.

reaction | equation | compartment | EC | gene rule | PMID
S-Adenosyl-L-methionine:uroporphyrin-III C-methyltransferase | 2 H + Siroheme ⇌ Sirohydrochlorin + Fe2 | cytosol | 4.99.1.4 | fig|267377.1.peg.89 | -
Protoporphyrin ferro-lyase | Fe2 + Protoporphyrin → 2 H + Heme | cytosol | 4.99.1.1 | unknown gene | -
Fe(II):oxygen oxidoreductase | 4 H + 4 Fe2 + O2 → 2 H2O + 4 fe3 | cytosol | 1.16.3.1 | unknown gene | -
S-Adenosyl-L-methionine:uroporphyrin-III C-methyltransferase | NAD + Precorrin_2 ⇌ H + NADH + Sirohydrochlorin | cytosol | 1.3.1.76 | fig|267377.1.peg.966 or fig|267377.1.peg.89 | -
Nicotinate-nucleotide:dimethylbenzimidazole | Dimethylbenzimidazole + Nicotinate_ribonucleotide ⇌ H + Niacin + alpha-Ribazole_5'-phosphate | cytosol | 2.4.2.21 | fig|267377.1.peg.338 | -
alpha-ribazole 5-phosphate phosphatase | H2O + alpha-Ribazole_5'-phosphate → H + Phosphate + alpha-Ribazole | cytosol | 3.1.3.73 | unknown gene | -
Adenosylcobalamin 5'-phosphate synthase | Adenosylcobinamide-GDP + alpha-Ribazole → GMP + Calomide | cytosol | 2.7.8.26 | fig|267377.1.peg.938 | -
5-Aminolevulinate hydro-lyase(adding 5-aminolevulinate and | 2 5-Aminolevulinate → H + 2 H2O + Porphobilinogen | cytosol | 4.2.1.24 | fig|267377.1.peg.1258 | -
Porphobilinogen ammonia-lyase (polymerizing) | H2O + 4 Porphobilinogen → 4 NH3 + Hydroxymethylbilane | cytosol | 2.5.1.61, 4.3.1.8 | fig|267377.1.peg.872 | -
Hydroxymethylbilane hydro-lyase(cyclizing) | Hydroxymethylbilane ⇌ H2O + UroporphyrinogenIII | cytosol | 4.2.1.75 | fig|267377.1.peg.394 | -
S-Adenosyl-L-methionine:uroporphyrin-III C-methyltransferase | 2 S-Adenosyl-L-methionine + UroporphyrinogenIII ⇌ 2 H + 2 S-Adenosyl-homocysteine + Precorrin_2 | cytosol | 2.1.1.107 | fig|267377.1.peg.966 | -
Uroporphyrinogen-III carboxy-lyase | 4 H + UroporphyrinogenIII → 4 CO2 + CoproporphyrinogenIII | cytosol | 4.1.1.37 | fig|267377.1.peg.830 and fig|267377.1.peg.1150 | -
Coproporphyrinogen:oxygen oxidoreductase(decarboxylating) | 2 H + O2 + CoproporphyrinogenIII → 2 CO2 + 2 H2O + ProtoporphyrinogenIX | cytosol | 1.3.3.3 | unknown gene | -
Protoporphyrinogen-IX:oxygen oxidoreductase | 3 O2 + 2 ProtoporphyrinogenIX → 6 H2O + 2 Protoporphyrin | cytosol | 1.3.3.4 | fig|267377.1.peg.768 | -
(S)-4-Amino-5-oxopentanoate 4,5-aminomutase | 5-Aminolevulinate ⇌ L-Glutamate1-semialdehyde | cytosol | 5.4.3.8 | fig|267377.1.peg.224 | -
L-glutamate-semialdehyde: NADP+ | H + NADPH + L-Glutamyl-tRNA-Glu ⇌ NADP + L-Glutamate1-semialdehyde + tRNA-Glu | cytosol | 1.2.1.70 | fig|267377.1.peg.88 | -
L-Glutamate:tRNA(Glu) ligase (AMP-forming) | H + ATP + L-Glutamate + tRNA-Glu → PPi + AMP + L-Glutamyl-tRNA-Glu | cytosol | 6.1.1.17, 6.1.1.24 | fig|267377.1.peg.1011 | -
ATP:cobinamide Cobeta-adenosyltransferase | ATP + Cobinamide → Triphosphate + Adenosyl_cobinamide | cytosol | 2.5.1.17 | unknown gene | -
Adenosyl cobinamide kinase | ATP + Adenosyl_cobinamide → H + ADP + Adenosyl_cobinamide_phosphate | cytosol | 2.7.1.156 | unknown gene | -
Adenosyl cobinamide phosphate guanyltransferase | H + GTP + Adenosyl_cobinamide_phosphate → PPi + Adenosylcobinamide-GDP | cytosol | 2.7.7.62 | unknown gene | -

Genes: fig|267377.1.peg.89, fig|267377.1.peg.338, fig|267377.1.peg.1258, fig|267377.1.peg.966, fig|267377.1.peg.224, fig|267377.1.peg.872, fig|267377.1.peg.88, fig|267377.1.peg.1011, fig|267377.1.peg.394, fig|267377.1.peg.830, fig|267377.1.peg.1150, fig|267377.1.peg.768, fig|267377.1.peg.938